Path2Models BMID000000142719: Benzoxazinoid biosynthesis
Organism: Pleurocapsa sp. PCC 7327
1 reaction and 1 gene.
The model assigns no subsystems; reactions are grouped by the KEGG pathway of their KEGG reaction, so a group may be only a fragment of its pathway. Arrows are two-way because the pipeline did not curate directions.

1. (1S,2R)-1-C-(indol-3-yl)glycerol 3-phosphate D-glyceraldehyde-3-phosphate-lyase, EC 4.1.2.8, 4.2.1.20
   indole + D-glyceraldehyde 3-phosphate ⇌ (1S,2R)-1-C-(indol-3-yl)glycerol 3-phosphate(2-)  (intracellular)
   Genes: Ple7327_3357